Valine, leucine and isoleucine biosynthesis in Sulfurospirillum cavolei
Subsystem of KBase model GCF_001548055.1, a genome-scale metabolic model of Sulfurospirillum cavolei. It holds 9 reactions and 10 genes.
The model file names no subsystems; reactions are grouped by the subsystem or pathway that their identifiers have in BiGG, VMH, KEGG or MetaCyc, so a group may be only a fragment of its pathway.

reaction | equation | compartment | EC | gene rule | PMID
rxn03436_c0: (S)-2-Aceto-2-hydroxybutanoate:NADP+ oxidoreductase (isomerizing) | 2-Aceto-2-hydroxybutanoate <=> (R)-3-Hydroxy-3-methyl-2-oxopentanoate | cytosol | 1.1.1.86, 5.4.99.3 | UCH003_RS08700 | -
rxn03435_c0: (R)-2,3-Dihydroxy-3-methylpentanoate:NADP+ oxidoreductase (isomerizing) | NADP + 2,3-Dihydroxy-3-methylvalerate <=> NADPH + H+ + (R)-3-Hydroxy-3-methyl-2-oxopentanoate | cytosol | 1.1.1.86 | UCH003_RS08700 | -
rxn00904_c0: L-Valine:pyruvate aminotransferase | Pyruvate + L-Valine <=> L-Alanine + 3-Methyl-2-oxobutanoate | cytosol | 2.6.1.66 | UCH003_RS07490 | -
rxn00902_c0: acetyl-CoA:3-methyl-2-oxobutanoate C-acetyltransferase (thioester-hydrolysing, carboxymethyl-forming) | H2O + Acetyl-CoA + 3-Methyl-2-oxobutanoate => CoA + H+ + 2-Isopropylmalate | cytosol | 2.3.3.13, 4.1.3.12 | UCH003_RS03270 and UCH003_RS09450 | -
rxn02789_c0: 2-Isopropylmalate hydro-lyase | 2-Isopropylmalate <=> H2O + 2-Isopropylmaleate | cytosol | 4.2.1.33 | (UCH003_RS07585 and UCH003_RS04670) or (UCH003_RS07580 and UCH003_RS00340) or (UCH003_RS07580 and UCH003_RS07585 and UCH003_RS00340 and UCH003_RS04670) | -
rxn02811_c0: 3-Isopropylmalate hydro-lyase | 3-Isopropylmalate <=> H2O + 2-Isopropylmaleate | cytosol | 4.2.1.33 | (UCH003_RS07585 and UCH003_RS04670) or (UCH003_RS00340 and UCH003_RS07580) or (UCH003_RS07580 and UCH003_RS07585 and UCH003_RS04670 and UCH003_RS00340) | -
rxn03062_c0: 3-Isopropylmalate:NAD+ oxidoreductase | NAD + 3-Isopropylmalate <=> NADH + H+ + 2-isopropyl-3-oxosuccinate | cytosol | 1.1.1.85 | UCH003_RS04675 | -
rxn03437_c0: (R)-2,3-Dihydroxy-3-methylpentanoate hydro-lyase | 2,3-Dihydroxy-3-methylvalerate => H2O + 3MOP | cytosol | 4.2.1.9 | UCH003_RS00085 | -
rxn03068_c0: (R)-2,3-Dihydroxy-3-methylbutanoate:NADP+ oxidoreductase (isomerizing) | NADP + 2,3-Dihydroxy-isovalerate <=> NADPH + H+ + 2-Oxo-3-hydroxyisovalerate | cytosol | 1.1.1.86 | UCH003_RS08700 | -

Genes: UCH003_RS03270, UCH003_RS09450, UCH003_RS08700, UCH003_RS07490, UCH003_RS07585, UCH003_RS04670, UCH003_RS00340, UCH003_RS07580, UCH003_RS04675, UCH003_RS00085